One subsystem of KBase model GCF_000145275.1, a genome-scale metabolic model of Clostridium cellulovorans 743B: 12 reactions and 18 genes.
The model file names no subsystems; reactions are grouped by the subsystem or pathway that their identifiers have in BiGG, VMH, KEGG or MetaCyc, so a group may be only a fragment of its pathway.

reaction | equation | compartment | EC | gene rule | PMID
L-Alanine:glyoxylate aminotransferase | L-Alanine + Glyoxalate ⇌ Pyruvate + Glycine | cytosol | 2.6.1.44 | CLOCEL_RS02835 | -
L-Aspartic acid:oxygen oxidoreductase (deaminating) | H2O + O2 + L-Aspartate → NH3 + H2O2 + Oxaloacetate | cytosol | 1.4.3.16, 1.4.3.2 | CLOCEL_RS10865 | -
L-Aspartate:2-oxoglutarate aminotransferase | 2-Oxoglutarate + L-Aspartate ⇌ L-Glutamate + Oxaloacetate | cytosol | 2.6.1.1 | CLOCEL_RS10710 and CLOCEL_RS10340 and CLOCEL_RS19090 and CLOCEL_RS09760 | -
L-glutamine:D-fructose-6-phosphate isomerase (deaminating) | L-Glutamine + D-fructose-6-phosphate ⇌ L-Glutamate + D-Glucosamine phosphate | cytosol | 2.6.1.16 | CLOCEL_RS12025 and CLOCEL_RS18285 | -
L-Glutamate:ammonia ligase (ADP-forming) | ATP + NH3 + L-Glutamate → ADP + Phosphate + L-Glutamine + H+ | cytosol | 6.3.1.2 | CLOCEL_RS19385 | -
L-aspartate:L-glutamine amido-ligase (AMP-forming) | H2O + ATP + L-Aspartate + L-Glutamine → PPi + AMP + L-Glutamate + 2 H+ + L-Asparagine | cytosol | 6.3.5.4 | CLOCEL_RS00550 | -
L-Glutamate:NADP+ oxidoreductase (deaminating) | H2O + NADP + L-Glutamate ⇌ NADPH + NH3 + 2-Oxoglutarate + H+ | cytosol | 1.4.1.3, 1.4.1.4 | CLOCEL_RS06400 | -
L-Glutamate:NADP+ oxidoreductase (transaminating) | NADP + 2 L-Glutamate ⇌ NADPH + 2-Oxoglutarate + L-Glutamine + H+ | cytosol | 1.4.1.13 | CLOCEL_RS13315 and CLOCEL_RS13320 and CLOCEL_RS14885 | -
L-Glutamine amidohydrolase | H2O + L-Glutamine → NH3 + L-Glutamate | cytosol | 3.5.1.2, 3.5.1.38, 6.3.5.4 | CLOCEL_RS08035 | -
L-Asparagine amidohydrolase | H2O + L-Asparagine → NH3 + L-Aspartate | cytosol | 3.5.1.1, 3.5.1.38 | CLOCEL_RS09350 | -
L-Citrulline:L-aspartate ligase (AMP-forming) | ATP + L-Aspartate + Citrulline ⇌ PPi + AMP + 2 H+ + L-Argininosuccinate | cytosol | 6.3.4.5 | CLOCEL_RS06535 | -
2-(Nomega-L-arginino)succinate arginine-lyase (fumarate-forming) | L-Argininosuccinate ⇌ L-Arginine + Fumarate | cytosol | 4.3.2.1 | CLOCEL_RS06540 | -

Subsystem: Alanine, aspartate and glutamate metabolism